One subsystem of Path2Models BMID000000142175, a genome-scale metabolic model of Echinicola vietnamensis (strain DSM 17526 / LMG 23754 / KMM 6221): 9 reactions and 8 genes.
The model assigns no subsystems; reactions are grouped by the KEGG pathway of their KEGG reaction, so a group may be only a fragment of its pathway. Arrows are two-way because the pipeline did not curate directions.

reaction | equation | compartment | EC | gene rule | PMID
Acyl-[acyl-carrier-protein],hydrogen-donor:oxygen oxidoreductase | Oleoyl-[acyl-carrier protein] + 2 H2O + an oxidized electron acceptor <-> Octadecanoyl-[acyl-carrier protein] + AH2 + dioxygen | intracellular | 1.14.19.2 | Echvi_0785 or Echvi_3290 | -
R07765 | H(+) + NADH(2-) + (2E)-Octadecenoyl-[acp] <-> Octadecanoyl-[acyl-carrier protein] + NAD(+) | intracellular | 1.3.1.93 | Echvi_2066 | -
steroyl-CoA,hydrogen-donor:oxygen oxidoreductase | 2 H(+) + 2 ferrocytochrome b5 + stearoyl-CoA(4-) + dioxygen <-> 2 ferricytochrome b5 + 2 H2O + oleoyl-CoA(4-) | intracellular | 1.14.19.1 | Echvi_0785 or Echvi_3290 | -
Oleoyl-CoA hydrolase | H2O + oleoyl-CoA(4-) <-> H(+) + CoA + oleate | intracellular | 3.1.2.-, 3.1.2.2, 3.1.2.20 | Echvi_1581 | -
R07762 | CO(2) + 3-Oxostearoyl-[acp] + holo-[acyl-carrier protein] <-> carboxyacetyl-[acyl-carrier protein] + palmitoyl-[acyl-carrier protein] | intracellular | 2.3.1.179, 2.3.1.199, 2.3.1.41 | Echvi_0470 or Echvi_2314 | -
R07763 | H(+) + 3-Oxostearoyl-[acp] + NADPH <-> 3-Hydroxyoctadecanoyl-[acp] + NADP(+) | intracellular | 1.1.1.100 | Echvi_4610 | -
R07759 | H(+) + 3-oxooctadecanoyl-CoA(4-) + NADPH <-> 3-hydroxyoctadecanoyl-CoA(4-) + NADP(+) | intracellular | 1.1.1.-, 1.1.1.211, 1.1.1.330 | Echvi_4610 | -
Stearoyl-CoA hydrolase | H2O + stearoyl-CoA(4-) <-> H(+) + CoA + stearate | intracellular | 3.1.2.2, 3.1.2.20 | Echvi_1581 | -
Palmitoyl-CoA hydrolase | H2O + palmitoyl-CoA <-> H(+) + palmitate + CoA | intracellular | 3.1.2.2, 3.1.2.22 | Echvi_1581 or Echvi_2567 | -

Genes: Echvi_0785, Echvi_3290, Echvi_2066, Echvi_0470, Echvi_2314, Echvi_4610, Echvi_1581, Echvi_2567

Subsystem: Biosynthesis of unsaturated fatty acids